Glutathione metabolism - Streptococcus intermedius B196
KEGG pathway sib00480
Organism: Streptococcus intermedius B196 (Prokaryotes > Bacteria > Bacilli > Streptococcus)
Derived from the reference map by orthology, which does not show that the pathway is active here.
Class: Metabolism > Metabolism of other amino acids

Reactions
  NADPH + Glutathione disulfide => NADP+ + Glutathione. 2 Glutathione + NADP+ <=> Glutathione disulfide + NADPH + H+ (R00115, EC 1.8.1.7). Catalysed by glutathione reductase (NADPH): gor (SIR_0522).
  Glutathione => Glutathione disulfide. Hydrogen peroxide + 2 Glutathione <=> Glutathione disulfide + 2 H2O (R00274, EC 1.11.1.9). Catalysed by glutathione peroxidase: SIR_1548.
  Cys-Gly => Glycine + L-Cysteine. Cys-Gly + H2O <=> L-Cysteine + Glycine (R00899, EC 3.4.11.2). Catalysed by aminopeptidase N: pepN (SIR_0508).
  R-S-Cysteinylglycine => S-Substituted L-cysteine + Glycine. R-S-Cysteinylglycine + H2O <=> S-Substituted L-cysteine + Glycine (R04951, EC 3.4.11.2). Catalysed by aminopeptidase N: pepN.
  NADP+ => NADPH. 6-Phospho-D-gluconate + NADP+ <=> D-Ribulose 5-phosphate + CO2 + NADPH + H+ (R01528, EC 1.1.1.44). Catalysed by 6-phosphogluconate dehydrogenase: gnd (SIR_0347).
  NADP+ => NADPH. beta-D-Glucose 6-phosphate + NADP+ <=> D-Glucono-1,5-lactone 6-phosphate + NADPH + H+ (R02736, EC 1.1.1.363, 1.1.1.49). Catalysed by glucose-6-phosphate 1-dehydrogenase: zwf (SIR_0593).
